# Chloroalkane and chloroalkene degradation - Arthrobacter sp. OVS8
KEGG pathway arto00625
Organism: Arthrobacter sp. OVS8 (Prokaryotes > Bacteria > Bacillati > Actinomycetota)
Projected from a reference pathway through KEGG orthologs, so not all of it need apply to this organism.
Only part of this genome's gene assignments is listed here.
Class: Metabolism > Xenobiotics biodegradation and metabolism

## Reactions
  trans-3-Chloro-2-propene-1-ol => trans-3-Chloroallyl aldehyde. trans-3-Chloro-2-propene-1-ol + NAD+ <=> trans-3-Chloroallyl aldehyde + NADH + H+ (R05233, EC 1.1.1.1). Catalysed by alcohol dehydrogenase, propanol-preferring: adhP (PJ267_18890).
  cis-3-Chloro-2-propene-1-ol => cis-3-Chloroallyl aldehyde. cis-3-Chloro-2-propene-1-ol + NAD+ <=> cis-3-Chloroallyl aldehyde + NADH + H+ (R05234, EC 1.1.1.1). Catalysed by alcohol dehydrogenase, propanol-preferring: adhP.
